AUG25_reduced_model_CF_WT_P4_Bio142 (LewisLabUCSD/iCHO3K): GALACTOSE METABOLISM
Organism: an organism or community that the file does not name
8 reactions and 14 genes.

1. galactokinase
   atp c10h12n5o13p3 + d-galactose → H+ + adp c10h12n5o10p2 + alpha-d-galactose 1-phosphate  (cytosol)
   Genes: Galk1 or Galk2

2. BiGGRxn35, EC 2.7.7.10, 2.7.7.64
   H+ + Uridine 5'-triphosphate + alpha-d-galactose 1-phosphate ⇌ diphosphate + udpgalactose  (cytosol)
   Genes: Galt

3. UDPglucose 4-epimerase, EC 5.1.3.2
   udpglucose ⇌ udpgalactose  (cytosol)
   Genes: Gale or LOC100759306

4. UDPglucose--hexose-1-phosphate uridylyltransferase, EC 2.7.7.12
   udpglucose + alpha-d-galactose 1-phosphate ⇌ d-glucose 1-phosphate + udpgalactose  (cytosol)
   Genes: Galt

5. UTP-glucose-1-phosphate uridylyltransferase
   H+ + Uridine 5'-triphosphate + d-glucose 1-phosphate ⇌ diphosphate + udpglucose  (cytosol)
   Genes: Ugp2

6. D-Galactose:NADP+ 1-oxidoreductase, EC 1.1.1.21
   H+ + NADPH + d-galactose ⇌ NADP+ + galactitol  (cytosol)
   Genes: Akr1b1 or Akr1b8 or Akr1a1

7. b-galactosidase, extracellular, EC 3.2.1.108, 3.2.1.23
   h2o + lactose c12h22o11 → d-galactose + d-glucose  (extracellular space)
   Genes: Lct or Glb1

8. UDPgalactose:D-glucose 4-beta-D-galactosyltransferase, Golgi apparatus, EC 2.4.1.22
   udpgalactose + d-glucose → H+ + udp c9h11n2o12p2 + lactose c12h22o11  (Golgi apparatus)
   Genes: (B4galt1 and Lalba) or (B4galt2 and Lalba)